One subsystem of Path2Models BMID000000141268, a genome-scale metabolic model of Methanosphaera stadtmanae (strain ATCC 43021 / DSM 3091 / JCM 11832 / MCB-3): 5 reactions and 6 genes.
The model assigns no subsystems; reactions are grouped by the KEGG pathway of their KEGG reaction, so a group may be only a fragment of its pathway. Arrows are two-way because the pipeline did not curate directions.

1. D-glyceraldehyde-3-phosphate aldose-ketose-isomerase, EC 5.3.1.1
   glycerone phosphate ⇌ D-glyceraldehyde 3-phosphate  (intracellular)
   Genes: tpiA [Msp_1382] or MetaCyc_GJEZ_1384_MONOMER
   KEGG R01015

2. 1D-myo-inositol-3-phosphate lyase (isomerizing), EC 5.5.1.4
   beta-D-glucose 6-phosphate(2-) ⇌ 1D-myo-inositol 3-phosphate(2-)  (intracellular)
   Genes: MSP_RS05780 [Msp_1166] or MetaCyc_GJEZ_1166_MONOMER
   KEGG R07324

3. 1D-myo-Inositol 3-phosphate phosphohydrolase, EC 3.1.3.25
   H2O + 1D-myo-inositol 3-phosphate(2-) ⇌ myo-inositol + phosphate  (intracellular)
   Genes: MSP_RS06595 [Msp_1329]
   KEGG R01187

4. 1D-myo-Inositol 4-phosphate phosphohydrolase, EC 3.1.3.25
   H2O + 1D-myo-inositol 4-phosphate(2-) ⇌ myo-inositol + phosphate  (intracellular)
   Genes: MSP_RS06595 [Msp_1329]
   KEGG R01186

5. 1D-myo-Inositol 1-phosphate phosphohydrolase, EC 3.1.3.25
   H2O + 1D-myo-inositol 1-phosphate(2-) ⇌ myo-inositol + phosphate  (intracellular)
   Genes: MSP_RS06595 [Msp_1329] or MetaCyc_GJEZ_1330_MONOMER
   KEGG R01185

Subsystem: Inositol phosphate metabolism